Listeria_monocytogenes_EGD-e_SEED_model (yw595/SEED): Threonine and Homoserine Biosynthesis
Organism: Listeria monocytogenes EGD
4 reactions and 6 genes.

1. ATP:L-aspartate 4-phosphotransferase (rxn00337), EC 2.7.2.4
   ATP + L-Aspartate + H+ <-> ADP + 4-Phospho-L-aspartate  (cytosol)
   Genes: (peg.1227) or (peg.1428) or (peg.2364)

2. L-Aspartate-4-semialdehyde:NADP+ oxidoreductase (phosphorylating) (rxn01643), EC 1.2.1.11
   NADPH + 4-Phospho-L-aspartate -> NADP + Phosphate + L-Aspartate4-semialdehyde  (cytosol)
   Genes: peg.1429

3. L-Homoserine:NAD+ oxidoreductase (rxn01301), EC 1.1.1.3
   NAD + L-Homoserine <-> NADH + H+ + L-Aspartate4-semialdehyde  (cytosol)
   Genes: peg.2537

4. O-Phospho-L-homoserine phospho-lyase (adding water) (rxn01069), EC 4.2.99.2
   H2O + O-Phospho-L-homoserine -> Phosphate + H+ + L-Threonine  (cytosol)
   Genes: peg.2536

Genes: peg.1227, peg.1428, peg.2364, peg.1429, peg.2537, peg.2536